Brachypodium_distachyon_SEED_model (dengxiao01/model_contorl): Folate biosynthesis
Organism: Brachypodium distachyon
14 reactions and 3 genes.
The model file names no subsystems; reactions are grouped by the subsystem or pathway that their identifiers have in BiGG, VMH, KEGG or MetaCyc, so a group may be only a fragment of its pathway.

reaction | equation | compartment | EC | gene rule | PMID
rxn00689_c0: Tetrahydrofolate:L-glutamate gamma-ligase (ADP-forming) | ATP + L-Glutamate + Tetrahydrofolate → ADP + Phosphate + H+ + THF-L-glutamate | cytosol_0 | 6.3.2.17 | unknown gene | -
rxn00689_m0: Tetrahydrofolate:L-glutamate gamma-ligase (ADP-forming) | ATP + L-Glutamate + Tetrahydrofolate → ADP + Phosphate + H+ + THF-L-glutamate | mitochondria_0 | 6.3.2.17 | unknown gene | -
rxn01257_d0: chorismate:L-glutamine aminotransferase | L-Glutamine + Chorismate ⇌ L-Glutamate + ADC | stroma_0 | 2.6.1.85 | unknown gene | -
rxn00689_d0: Tetrahydrofolate:L-glutamate gamma-ligase (ADP-forming) | ATP + L-Glutamate + Tetrahydrofolate → ADP + Phosphate + H+ + THF-L-glutamate | stroma_0 | 6.3.2.17 | unknown gene | -
rxn19071_d0: aminodeoxychorismate lyase d0 | ADC → Pyruvate + H+ + ABEE | stroma_0 | 4.1.3.38 | unknown gene | -
rxn02503_m0: ATP 2 amino 4 hydroxy 6 hydroxymethyl 7 8 dihydropteridine 6 pyrophosphotransferase m0 | ATP + 6-hydroxymethyl dihydropterin → AMP + H+ + 2-Amino-4-hydroxy-6-hydroxymethyl-7-8-dihydropteridinediphosphate | mitochondria_0 | 2.7.6.3 | Bradi1g21050.1 | -
rxn02201_m0: 2 amino 4 hydroxy 6 hydroxymethyl 7 8 dihydropteridine diphosphate 4 aminobenzoate 2 amino 4 hydroxydihydropteridine 6 methenyltransferase m0 | ABEE + 2-Amino-4-hydroxy-6-hydroxymethyl-7-8-dihydropteridinediphosphate → PPi + H+ + Dihydropteroate | mitochondria_0 | 2.5.1.15 | Bradi1g21050.1 | -
rxn19488_m0: 7,8-dihydrofolate synthetase | ATP + L-Glutamate + Dihydropteroate → ADP + Phosphate + H+ + Dihydrofolate | mitochondria_0 | 6.3.2.12, 6.3.2.17 | unknown gene | -
rxn02504_c0: 2 amino 4 hydroxy 6 D erythro 1 2 3 trihydroxypropyl 7 8 dihydropteridine glycolaldehyde lyase | Dihydroneopterin ⇌ Glycolaldehyde + 6-hydroxymethyl dihydropterin | cytosol_0 | 4.1.2.25 | Bradi4g37970.1 or Bradi3g42650.1 | -
rxn02503_c0: ATP 2 amino 4 hydroxy 6 hydroxymethyl 7 8 dihydropteridine 6 pyrophosphotransferase | ATP + 6-hydroxymethyl dihydropterin → AMP + H+ + 2-Amino-4-hydroxy-6-hydroxymethyl-7-8-dihydropteridinediphosphate | cytosol_0 | 2.7.6.3 | Bradi1g21050.1 | -
rxn02201_c0: 2 amino 4 hydroxy 6 hydroxymethyl 7 8 dihydropteridine diphosphate 4 aminobenzoate 2 amino 4 hydroxydihydropteridine 6 methenyltransferase | ABEE + 2-Amino-4-hydroxy-6-hydroxymethyl-7-8-dihydropteridinediphosphate → PPi + H+ + Dihydropteroate | cytosol_0 | 2.5.1.15 | Bradi1g21050.1 | -
rxn03168_c0: Dihydroneopterin monophosphate dephosphorylase | Phosphate + Dihydroneopterin ⇌ H2O + Dihydroneopterin phosphate | cytosol_0 | 3.6.1.- | unknown gene | -
rxn03173_c0: Dihydroneopterin triphosphate pyrophosphatase | H2O + 7,8-Dihydroneopterin 3'-triphosphate → PPi + 2 H+ + Dihydroneopterin phosphate | cytosol_0 | 3.6.1.-, 3.6.1.67 | unknown gene | -
rxn19071_c0: aminodeoxychorismate lyase | ADC → Pyruvate + H+ + ABEE | cytosol_0 | 4.1.3.38 | unknown gene | -

Genes: Bradi1g21050.1, Bradi4g37970.1, Bradi3g42650.1